One subsystem of 1952413.0 (lanl/friendlyNets), a genome-scale metabolic model of Ruminococcaceae bacterium UBA6392: 10 reactions and 13 genes.
The model file names no subsystems; reactions are grouped by the subsystem or pathway that their identifiers have in BiGG, VMH, KEGG or MetaCyc, so a group may be only a fragment of its pathway.

1. L-Aspartic acid:oxygen oxidoreductase (deaminating), EC 1.4.3.16, 1.4.3.2
   O2 + H2O + L-Aspartate → NH3 + H2O2 + Oxaloacetate  (cytosol)
   Genes: MCX7657195.1 or MCX7658632.1

2. L-Aspartate:2-oxoglutarate aminotransferase, EC 2.6.1.1
   2-Oxoglutarate + L-Aspartate ⇌ L-Glutamate + Oxaloacetate  (cytosol)
   Genes: MCX7657277.1 or MCX7658034.1

3. L-glutamine:D-fructose-6-phosphate isomerase (deaminating), EC 2.6.1.16
   L-Glutamine + D-fructose-6-phosphate ⇌ L-Glutamate + D-Glucosamine phosphate  (cytosol)
   Genes: MCX7657038.1

4. L-Glutamate:ammonia ligase (ADP-forming), EC 6.3.1.2
   ATP + NH3 + L-Glutamate → ADP + Phosphate + L-Glutamine + H+  (cytosol)
   Genes: MCX7657724.1

5. L-Glutamine amidohydrolase, EC 3.5.1.2, 3.5.1.38, 6.3.5.4
   H2O + L-Glutamine → NH3 + L-Glutamate  (cytosol)
   Genes: MCX7657975.1

6. L-Glutamate:NADP+ oxidoreductase (deaminating), EC 1.4.1.3, 1.4.1.4
   H2O + NADP + L-Glutamate ⇌ NADPH + NH3 + 2-Oxoglutarate + H+  (cytosol)
   Genes: MCX7658297.1 or MCX7657119.1

7. L-Glutamate:NADP+ oxidoreductase (transaminating), EC 1.4.1.13
   NADP + 2 L-Glutamate ⇌ NADPH + 2-Oxoglutarate + L-Glutamine + H+  (cytosol)
   Genes: MCX7658297.1

8. Carbon-dioxide:ammonia ligase (ADP-forming,carbamate-phosphorylating), EC 6.3.4.16, 6.3.4.16-
   H2O + 2 ATP + CO2 + NH3 → Carbamoylphosphate + 2 ADP + Phosphate + 3 H+  (cytosol)
   Genes: MCX7658763.1 or MCX7658764.1

9. L-Citrulline:L-aspartate ligase (AMP-forming), EC 6.3.4.5
   Citrulline + ATP + L-Aspartate → PPi + AMP + 2 H+ + L-Argininosuccinate  (cytosol)
   Genes: MCX7658244.1

10. 2-(Nomega-L-arginino)succinate arginine-lyase (fumarate-forming), EC 4.3.2.1
   L-Argininosuccinate ⇌ L-Arginine + Fumarate  (cytosol)
   Genes: MCX7658800.1

Genes: MCX7657195.1, MCX7658632.1, MCX7658800.1, MCX7657038.1, MCX7657724.1, MCX7658763.1, MCX7658764.1, MCX7657975.1, MCX7658297.1, MCX7657119.1, MCX7657277.1, MCX7658034.1, MCX7658244.1

Subsystem: Alanine, aspartate and glutamate metabolism